One subsystem of B22L (wtscott31/megasphaera-mjr8396c-gem), a genome-scale metabolic model of an organism or community that the file does not name: 4 reactions and 1 gene.

1. 1,2-Ethanediol:NAD+ oxidoreductase, EC 1.1.1.77
   NAD + 1,2-Ethanediol ⇌ H+ + NADH + Glycolaldehyde  (cytosol)
   Genes: NZ_CP007443_1_411

2. Propane-1,2-diol:NAD+ oxidoreductase, EC 1.1.1.77
   NAD + 1,2-Propanediol ⇌ H+ + NADH + L-Lactaldehyde  (cytosol)
   Genes: NZ_CP007443_1_411

3. (S)-Propane-1,2-diol:NAD+ oxidoreductase, EC 1.1.1.77
   NAD + (2S)-propane-1,2-diol ⇌ H+ + NADH + L-Lactaldehyde  (cytosol)
   Genes: NZ_CP007443_1_411

4. (R)-Propane-1,2-diol:NAD+ oxidoreductase, EC 1.1.1.77
   NAD + (R)-1,2-Propanediol ⇌ H+ + NADH + D-Lactaldehyde  (cytosol)
   Genes: NZ_CP007443_1_411

Subsystem: ethylene glycol degradation